# Cardiolipin Biosynthesis CL(18:4(6Z,9Z,12Z,15Z)/14:0/20:5(5Z,8Z,11Z,14Z,17Z)/14:0) (SMP0218991)

Organism: Homo sapiens
Category: Metabolite Pathway / Metabolic

## Description
Cardiolipin (CL) is an important component of the inner mitochondrial membrane where it constitutes about 20% of the total lipid composition. It is essential for the optimal function of numerous enzymes that are involved in mitochondrial energy metabolism (Wikipedia). Cardiolipin biosynthesis occurs mainly in the mitochondria, but there also exists an alternative synthesis route for CDP-diacylglycerol that takes place in the endoplasmic reticulum. This second route may supplement this pathway. All membrane-localized enzymes are coloured dark green in the image. First, dihydroxyacetone phosphate (or glycerone phosphate) from glycolysis is used by the cytosolic enzyme glycerol-3-phosphate dehydrogenase [NAD(+)] to synthesize sn-glycerol 3-phosphate. Second, the mitochondrial outer membrane enzyme glycerol-3-phosphate acyltransferase esterifies an acyl-group to the sn-1 position of sn-glycerol 3-phosphate to form 1-acyl-sn-glycerol 3-phosphate (lysophosphatidic acid or LPA). Third, the enzyme 1-acyl-sn-glycerol-3-phosphate acyltransferase converts LPA into phosphatidic acid (PA or 1,2-diacyl-sn-glycerol 3-phosphate) by esterifying an acyl-group to the sn-2 position of the glycerol backbone. PA is then transferred to the inner mitochondrial membrane to continue cardiolipin synthesis. Fourth, magnesium-dependent phosphatidate cytidylyltransferase catalyzes the conversion of PA into CDP-diacylglycerol. Fifth, CDP-diacylglycerol--glycerol-3-phosphate 3-phosphatidyltransferase synthesizes phosphatidylglycerophosphate (PGP). Sixth, phosphatidylglycerophosphatase and protein-tyrosine phosphatase dephosphorylates PGP to form phosphatidylglycerol (PG). Last, cardiolipin synthase catalyzes the synthesis of cardiolipin by transferring a phosphatidyl group from a second CDP-diacylglycerol to PG. It requires a divalent metal cation cofactor.

## Reactions among these elements
1. Dihydroxyacetone phosphate + NADH => Glycerol 3-phosphate + NAD; catalyst: Glycerol-3-phosphate dehydrogenase [NAD(+)], cytoplasmic (GPD1)
2. Stearidonoyl-CoA + Glycerol 3-phosphate => Coenzyme A + LysoPA(18:4(6Z,9Z,12Z,15Z)/0:0); catalyst: Glycerol-3-phosphate acyltransferase (GPAM)

## Proteins
Glycerol-3-phosphate dehydrogenase [NAD(+)], cytoplasmic (GPD1, P21695); 1-Acyl-sn-glycerol-3-phosphate acyltransferase epsilon (AGPAT5, Q9NUQ2); Phosphatidate cytidylyltransferase 2 (CDS2, O95674); CDP-diacylglycerol--glycerol-3-phosphate 3-phosphatidyltransferase, mitochondrial (PGS1, Q32NB8); Phosphatidylglycerophosphatase and protein-tyrosine phosphatase 1 (PTPMT1, Q8WUK0); Cardiolipin synthase (CRLS1, Q9UJA2); Glycerol-3-phosphate acyltransferase

## Genes in the diagram
GPAM

## Metabolites
Coenzyme A; Cytidine monophosphate; Cytidine triphosphate; Dihydroxyacetone phosphate; Glycerol 3-phosphate; Hydrogen Ion; LysoPA(18:4(6Z,9Z,12Z,15Z)/0:0); NAD; NADH; PA(18:4(6Z,9Z,12Z,15Z)/14:0); PG(16:0/16:0); Phosphate; Pyrophosphate; Stearidonoyl-CoA; Tetradecanoyl-CoA ; Water

## References
PMID 16678169, PMID 21173190, PMID 22409430, PMID 16460752, PMID 24549054, PMID 7772607, PMID 14702039, PMID 17974005